AGORA2 Pseudomonas stutzeri DSM 10701, a genome-scale metabolic model of Pseudomonas stutzeri DSM 10701: subsystems with one or two reactions
Reactions are grouped by the subsystem they have in other AGORA2 strains.

- 3-hydroxypropanoyl-CoA(4-) <=> H2O + acryloyl-CoA(4-) in the cytoplasm. 3-Hydroxypropionyl-CoA hydro-lyase, encoded by PSJM300_RS06785 or PSJM300_RS18870 or PSJM300_RS18520.
Subsystem: Carbon fixation pathways in prokaryotes

- Benzamide + H2O => benzoate + Ammonium in the cytoplasm. Acylamide aminohydrolase (EC 3.5.1.4), encoded by PSJM300_RS13035.
Subsystem: Aminobenzoate degradation

- Benzamide [extracellular] <=> Benzamide [periplasm]. Benzamide diffusion extracellular to periplasm, no gene assigned.
- H+ + NADH + 2 Nitric oxide => H2O + Nitrous oxide + NAD+ in the cytoplasm. NADH:flavorubredoxin oxidoreductase (EC 1.7.1.14), encoded by PSJM300_RS16660 or PSJM300_RS03260 or PSJM300_RS03265 or PSJM300_RS16665.
Subsystem: Transport, extracellular

- dTTP + D-Glucose 1-phosphate + H+ => dTDP-glucose(2-) + Diphosphate in the cytoplasm. Glucose-1-Phosphate Thymidylyltransferase (EC 2.7.7.24), encoded by PSJM300_RS00555.
- dTDP-glucose(2-) => dTDP-4-dehydro-6-deoxy-alpha-D-glucose(2-) + H2O in the cytoplasm. DTDPglucose 4, 6-Dehydratase (EC 4.2.1.46), encoded by PSJM300_RS00560.
Subsystem: Nucleotide sugar metabolism

- D-Glucose 1-phosphate + H+ + UTP <=> Diphosphate + UDPglucose in the cytoplasm. UTP-Glucose-1-Phosphate Uridylyltransferase (EC 2.7.7.9), encoded by PSJM300_RS09825.
- UDPglucose <=> UDP-D-galactose(2-) in the cytoplasm. UDPglucose 4-Epimerase (EC 5.1.3.2), encoded by PSJM300_RS16870 or PSJM300_RS10145 or PSJM300_RS08155 or PSJM300_RS00305.
Subsystem: Galactose metabolism

- L-Glutamyl-tRNA(Glu) + H+ + NADPH => L-Glutamate 1-semialdehyde + NADP+ + tRNA (Glu) in the cytoplasm. glutamyl-tRNA reductase (EC 1.2.1.70), encoded by PSJM300_RS14820.
- ATP + L-glutamate + tRNA (Glu) => AMP + L-Glutamyl-tRNA(Glu) + Diphosphate in the cytoplasm. Glutamyl-tRNA synthetase (EC 6.1.1.17), encoded by PSJM300_RS07970.
Subsystem: tRNA Charging

- CO2 + H2O <=> H+ + Bicarbonate in the cytoplasm. Carboxylic Acid Dissociation (EC 4.2.1.1), encoded by PSJM300_RS01280 or PSJM300_RS15030.
Subsystem: Miscellaneous

- H2O + Isochorismate => 2,3-Dihydro-2,3-dihydroxybenzoate + Pyruvate in the cytoplasm. isochorismatase (EC 3.3.2.1), encoded by PSJM300_RS07560 or PSJM300_RS11430 or PSJM300_RS13085.
Subsystem: Biosynthesis of siderophore group nonribosomal peptides

- Isopentenyl diphosphate <=> Dimethylallyl diphosphate in the cytoplasm. Isopentenyl-Diphosphate D-Isomerase (EC 5.3.3.2), encoded by PSJM300_RS02035.
Subsystem: Squalene and cholesterol synthesis

- H2O + Diphosphate => H+ + 2 phosphate in the cytoplasm. Inorganic Diphosphatase (EC 3.6.1.1), encoded by PSJM300_RS15915.
Subsystem: Oxidative phosphorylation

- ATP + H2O + Selenide => AMP + phosphate + Selenophosphate in the cytoplasm. Selenophosphate Synthase (EC 2.7.9.3), encoded by PSJM300_RS11685.
Subsystem: Selenoamino acid metabolism